Cardiolipin Biosynthesis CL(20:2(11Z,14Z)/16:1(9Z)/22:5(4Z,7Z,10Z,13Z,16Z)/16:0) (PW623582)

Organism: Bos taurus
Category: Metabolic
Propagated by homology from PW520300

Description:
Cardiolipin (CL) is an important component of the inner mitochondrial membrane where it constitutes about 20% of the total lipid composition. It is essential for the optimal function of numerous enzymes that are involved in mitochondrial energy metabolism (Wikipedia). Cardiolipin biosynthesis occurs mainly in the mitochondria, but there also exists an alternative synthesis route for CDP-diacylglycerol that takes place in the endoplasmic reticulum. This second route may supplement this pathway. All membrane-localized enzymes are coloured dark green in the image. First, dihydroxyacetone phosphate (or glycerone phosphate) from glycolysis is used by the cytosolic enzyme glycerol-3-phosphate dehydrogenase [NAD(+)] to synthesize sn-glycerol 3-phosphate. Second, the mitochondrial outer membrane enzyme glycerol-3-phosphate acyltransferase esterifies an acyl-group to the sn-1 position of sn-glycerol 3-phosphate to form 1-acyl-sn-glycerol 3-phosphate (lysophosphatidic acid or LPA). Third, the enzyme 1-acyl-sn-glycerol-3-phosphate acyltransferase converts LPA into phosphatidic acid (PA or 1,2-diacyl-sn-glycerol 3-phosphate) by esterifying an acyl-group to the sn-2 position of the glycerol backbone. PA is then transferred to the inner mitochondrial membrane to continue cardiolipin synthesis. Fourth, magnesium-dependent phosphatidate cytidylyltransferase catalyzes the conversion of PA into CDP-diacylglycerol. Fifth, CDP-diacylglycerol--glycerol-3-phosphate 3-phosphatidyltransferase synthesizes phosphatidylglycerophosphate (PGP). Sixth, phosphatidylglycerophosphatase and protein-tyrosine phosphatase dephosphorylates PGP to form phosphatidylglycerol (PG). Last, cardiolipin synthase catalyzes the synthesis of cardiolipin by transferring a phosphatidyl group from a second CDP-diacylglycerol to PG. It requires a divalent metal cation cofactor.

Reactions among these elements:
1. Dihydroxyacetone phosphate + NADH => Glycerol 3-phosphate + NAD; enzyme: Glycerol-3-phosphate dehydrogenase [NAD(+)], cytoplasmic (GPD1)
2. Eicosadienoyl-CoA + Glycerol 3-phosphate => Coenzyme A + LysoPA(20:2(11Z,14Z)/0:0); enzyme: Glycerol-3-phosphate acyltransferase (GNPAT)

Proteins:
Glycerol-3-phosphate dehydrogenase [NAD(+)], cytoplasmic (GPD1, Q5EA88); Glycerol-3-phosphate dehydrogenase [NAD(+)], cytoplasmic (GPD1, Q2HJE6); Phosphatidate cytidylyltransferase 2 (CDS2, A0JNC1); CDP-diacylglycerol--glycerol-3-phosphate 3-phosphatidyltransferase, mitochondrial (PGS1, Q2KJ28); Glycerol-3-phosphate acyltransferase; 1-Acyl-sn-glycerol-3-phosphate acyltransferase epsilon; Phosphatidylglycerophosphatase and protein-tyrosine phosphatase 1; Cardiolipin synthase

Genes in the diagram:
GPAM, AGPAT4, PTPMT1, CRLS1

Metabolites:
CDP-DG(22:5(4Z,7Z,10Z,13Z,16Z)/16:0); Coenzyme A; Cytidine monophosphate; Cytidine triphosphate; Dihydroxyacetone phosphate; Eicosadienoyl-CoA; Glycerol 3-phosphate; Hydrogen Ion; LysoPA(20:2(11Z,14Z)/0:0); NAD; NADH; PA(20:2(11Z,14Z)/16:1(9Z)); Palmitoleyl-CoA; PG(16:0/16:0); Phosphate; Pyrophosphate; Water